A KEGG organism pathway
Organism: Pseudoblastomonas marina (Prokaryotes > Bacteria > Alphaproteobacteria > Pseudoblastomonas) (part 5 of 6)
Genes are placed on KEGG's reference pathway by orthology. The organism may not use every step.

[Further reactions]
  Malonyl-[acyl-carrier protein] + Hexadecanoyl-[acp] <=> 3-Oxostearoyl-[acp]. Hexadecanoyl-[acp] + Malonyl-[acyl-carrier protein] <=> 3-Oxostearoyl-[acp] + Acyl-carrier protein + CO2 (R07762, EC 2.3.1.179). Catalysed by 3-oxoacyl-[acyl-carrier-protein] synthase II: fabF.
  3-Oxostearoyl-[acp] <=> (3R)-3-Hydroxyoctadecanoyl-[acyl-carrier protein]. 3-Oxostearoyl-[acp] + NADPH + H+ <=> (3R)-3-Hydroxyoctadecanoyl-[acyl-carrier protein] + NADP+ (R07763, EC 1.1.1.100). Catalysed by 3-oxoacyl-[acyl-carrier protein] reductase: fabG, T8S45_03255.
  (3R)-3-Hydroxyoctadecanoyl-[acyl-carrier protein] <=> (2E)-Octadecenoyl-[acp]. (3R)-3-Hydroxyoctadecanoyl-[acyl-carrier protein] <=> (2E)-Octadecenoyl-[acp] + H2O (R07764, EC 2.3.1.-, 4.2.1.-). Catalysed by 3-hydroxyacyl-[acyl-carrier-protein] dehydratase: fabZ.
  (2E)-Octadecenoyl-[acp] <=> Octadecanoyl-[acyl-carrier protein]. (2E)-Octadecenoyl-[acp] + NADH + H+ <=> Octadecanoyl-[acyl-carrier protein] + NAD+ (R07765, EC 1.3.1.9). Catalysed by enoyl-[acyl-carrier protein] reductase I: fabI; enoyl-[acyl-carrier protein] reductase II: T8S45_00945.
  Retinol <=> Retinal. Retinol + NAD+ <=> Retinal + NADH + H+ (R02124, EC 1.1.1.1). Catalysed by S-(hydroxymethyl)glutathione dehydrogenase / alcohol dehydrogenase: T8S45_09835, T8S45_13950.
  Links beta-Carotene and Zeaxanthin. beta-Carotene + 4 Reduced ferredoxin + 2 H+ + 2 Oxygen <=> Zeaxanthin + 4 Oxidized ferredoxin + 2 H2O (R09747, EC 1.14.15.24). Catalysed by beta-carotene 3-hydroxylase: T8S45_07370.
  CoA <=> Acyl-carrier protein. CoA + Apo-[acyl-carrier protein] <=> Adenosine 3',5'-bisphosphate + Acyl-carrier protein (R01625, EC 2.7.8.7). Catalysed by holo-[acyl-carrier protein] synthase: acpS (T8S45_00435).
  Pantetheine 4'-phosphate <=> Dephospho-CoA. Dephospho-CoA + H2O <=> Pantetheine 4'-phosphate + AMP (R03036, EC 3.6.1.9). Catalysed by nucleoside triphosphate diphosphatase: mazG (T8S45_04060).
  Acetoacetyl-CoA <=> Acetoacetate. Succinyl-CoA + Acetoacetate <=> Succinate + Acetoacetyl-CoA (R00410, EC 2.8.3.5). Catalysed by 3-oxoacid CoA-transferase subunit A: T8S45_13200; 3-oxoacid CoA-transferase subunit B: T8S45_13185.
  Acetoacetyl-CoA <=> (S)-3-Hydroxybutanoyl-CoA. (S)-3-Hydroxybutanoyl-CoA + NADP+ <=> Acetoacetyl-CoA + NADPH + H+ (R01976, EC 1.1.1.157). Catalysed by 3-hydroxybutyryl-CoA dehydrogenase: T8S45_13095.
  (R)-3-Hydroxybutanoyl-CoA <=> Poly-beta-hydroxybutyrate. n (R)-3-Hydroxybutanoyl-CoA <=> Poly-beta-hydroxybutyrate + n CoA (R04254, EC 2.3.1.304). Catalysed by poly[(R)-3-hydroxyalkanoate] polymerase subunit PhaC: T8S45_03140, phaC (T8S45_09800).
  Poly-beta-hydroxybutyrate <=> (R)-3-((R)-3-Hydroxybutanoyloxy)butanoate. Poly-beta-hydroxybutyrate + H2O <=> Poly[(R)-3-hydroxybutanoate]x + (R)-3-((R)-3-Hydroxybutanoyloxy)butanoate (R05118, EC 3.1.1.75). Catalysed by poly(3-hydroxybutyrate) depolymerase: phaZ (T8S45_12635).
  Propanoyl-CoA <=> 2-Methylacetoacetyl-CoA. Propanoyl-CoA + Acetyl-CoA <=> CoA + 2-Methylacetoacetyl-CoA (R00927, EC 2.3.1.16). Catalysed by acetyl-CoA acyltransferase: T8S45_08295, T8S45_12645.
  Propanoyl-CoA <=> Enzyme N6-(S-propyldihydrolipoyl)lysine. Propanoyl-CoA + Enzyme N6-(dihydrolipoyl)lysine <=> CoA + Enzyme N6-(S-propyldihydrolipoyl)lysine (R10998, EC 2.3.1.168). Catalysed by 2-oxoisovalerate dehydrogenase E2 component (dihydrolipoyl transacylase): T8S45_04675.
  2,5-Dichloro-4-oxohex-2-enedioate <=> 2,5-Dichloro-carboxymethylenebut-2-en-4-olide. 2,5-Dichloro-carboxymethylenebut-2-en-4-olide + H2O <=> 2,5-Dichloro-4-oxohex-2-enedioate (R06835, EC 3.1.1.45). Catalysed by carboxymethylenebutenolidase: T8S45_11780.
  L-Glutamate <=> L-Glutamine. L-Glutamine + H2O <=> L-Glutamate + Ammonia (R00256, EC 3.5.1.2, 6.3.5.5). Catalysed by glutaminase: T8S45_07850; carbamoyl-phosphate synthase large subunit: carB; carbamoyl-phosphate synthase small subunit: carA; phosphoribosylformylglycinamidine synthase subunit PurQ / glutaminase: purQ.
  L-Glutamate <=> D-Glutamate (R00260, EC 5.1.1.3). Catalysed by glutamate racemase: murI (T8S45_05020).
  L-Glutamate <=> (S)-1-Pyrroline-5-carboxylate. (S)-1-Pyrroline-5-carboxylate + NAD+ + 2 H2O <=> L-Glutamate + NADH + H+ (R00707, EC 1.2.1.88). Catalysed by RHH-type transcriptional regulator, proline utilization regulon repressor / proline dehydrogenase / delta 1-pyrroline-5-carboxylate dehydrogenase: putA.
  2-Oxoglutarate <=> L-Glutamate. L-Glutamate + NAD+ + H2O <=> 2-Oxoglutarate + Ammonia + NADH + H+ (R00243, EC 1.4.1.2). Catalysed by glutamate dehydrogenase: T8S45_12855.
  L-erythro-4-Hydroxyglutamate <=> L-1-Pyrroline-3-hydroxy-5-carboxylate. L-1-Pyrroline-3-hydroxy-5-carboxylate + NAD+ + 2 H2O <=> L-erythro-4-Hydroxyglutamate + NADH + H+ (R04444, EC 1.2.1.88). Catalysed by RHH-type transcriptional regulator, proline utilization regulon repressor / proline dehydrogenase / delta 1-pyrroline-5-carboxylate dehydrogenase: putA.
  L-erythro-4-Hydroxyglutamate <=> L-1-Pyrroline-3-hydroxy-5-carboxylate. L-1-Pyrroline-3-hydroxy-5-carboxylate + NADP+ + 2 H2O <=> L-erythro-4-Hydroxyglutamate + NADPH + H+ (R04445, EC 1.2.1.88). Catalysed by RHH-type transcriptional regulator, proline utilization regulon repressor / proline dehydrogenase / delta 1-pyrroline-5-carboxylate dehydrogenase: putA.
  L-erythro-4-Hydroxyglutamate <=> L-4-Hydroxyglutamate semialdehyde. L-erythro-4-Hydroxyglutamate + NADH + H+ <=> L-4-Hydroxyglutamate semialdehyde + NAD+ + H2O (R05051, EC 1.2.1.88). Catalysed by RHH-type transcriptional regulator, proline utilization regulon repressor / proline dehydrogenase / delta 1-pyrroline-5-carboxylate dehydrogenase: putA.
  Glycine <=> L-Threonine. L-Threonine <=> Glycine + Acetaldehyde (R00751, EC 4.1.2.48). Catalysed by threonine aldolase: T8S45_11160.
  Acetate <=> Acetyl adenylate. ATP + Acetate <=> Diphosphate + Acetyl adenylate (R00316, EC 6.2.1.1). Catalysed by acetyl-CoA synthetase: acs.
  Acetyl adenylate <=> Acetyl-CoA. Acetyl adenylate + CoA <=> AMP + Acetyl-CoA (R00236, EC 6.2.1.1). Catalysed by acetyl-CoA synthetase: acs.
  alpha-D-Ribose 1,2-cyclic phosphate 5-phosphate <=> D-Ribose 1,5-bisphosphate. alpha-D-Ribose 1,2-cyclic phosphate 5-phosphate + H2O <=> D-Ribose 1,5-bisphosphate (R10205, EC 3.1.4.55). Catalysed by phosphoribosyl 1,2-cyclic phosphate phosphodiesterase: T8S45_04070.
  Acetyl phosphate <=> Acetate. Acetyl phosphate + H2O <=> Acetate + Orthophosphate (R00317, EC 3.6.1.7). Catalysed by acylphosphatase: T8S45_06290.
  Pyruvate <=> L-Cysteine. L-Cysteine + H2O <=> Hydrogen sulfide + Pyruvate + Ammonia (R00782, EC 4.4.1.13). Catalysed by cysteine-S-conjugate beta-lyase: metC.
  L-Cystine <=> Thiocysteine. L-Cystine + H2O <=> Pyruvate + Ammonia + Thiocysteine (R02408, EC 4.4.1.13). Catalysed by cysteine-S-conjugate beta-lyase: metC.
  D-Alanine <=> D-Alanyl-D-alanine. ATP + 2 D-Alanine <=> ADP + Orthophosphate + D-Alanyl-D-alanine (R01150, EC 6.3.2.4). Catalysed by D-alanine-D-alanine ligase: T8S45_07945.
  Pyruvate <=> Mercaptopyruvate. Mercaptopyruvate + Thioredoxin <=> Hydrogen sulfide + Pyruvate + Thioredoxin disulfide (R03105, EC 2.8.1.2). Catalysed by thiosulfate/3-mercaptopyruvate sulfurtransferase: sseA (T8S45_07875).
  L-Cysteine <=> D-Cysteine (R00903, EC 5.1.1.10). Catalysed by amino-acid racemase: T8S45_06615.
  L-Cysteine + [Enzyme]-cysteine <=> [Enzyme]-S-sulfanylcysteine. [Enzyme]-cysteine + L-Cysteine <=> [Enzyme]-S-sulfanylcysteine + L-Alanine (R07460, EC 2.8.1.7). Catalysed by cysteine desulfurase: T8S45_02110, T8S45_02115, T8S45_10520.
  Phosphoenolpyruvate <=> Pyruvate. Nucleoside triphosphate + Pyruvate <=> NDP + Phosphoenolpyruvate (R02320, EC 2.7.1.40). Catalysed by pyruvate kinase: pyk.
  Oxaloacetate <=> L-Aspartate. L-Aspartate + H2O + Oxygen <=> Oxaloacetate + Ammonia + Hydrogen peroxide (R00357, EC 1.4.3.16). Catalysed by L-aspartate oxidase: nadB.
  Glyoxylate <=> Glycolate. Glycolate + NAD+ <=> Glyoxylate + NADH + H+ (R00717, EC 1.1.1.26). Catalysed by glyoxylate reductase: T8S45_04395.
  2-Oxoglutarate <=> Succinyl-CoA. 2-Oxoglutarate + CoA + NAD+ <=> Succinyl-CoA + CO2 + NADH + H+ (R08549, EC 1.2.1.105). Catalysed by 2-oxoglutarate dehydrogenase E1 component: T8S45_02525; dihydrolipoyl dehydrogenase: lpdA; 2-oxoglutarate dehydrogenase E2 component (dihydrolipoamide succinyltransferase): odhB.
  D-Glutamate <=> D-Glutamine. D-Glutamine + H2O <=> D-Glutamate + Ammonia (R01579, EC 3.5.1.2). Catalysed by glutaminase: T8S45_07850; phosphoribosylformylglycinamidine synthase subunit PurQ / glutaminase: purQ.
  L-Glutamine <=> D-Glutamine (R00579, EC 5.1.1.10). Catalysed by amino-acid racemase: T8S45_06615.
  2-Methylpropanoyl-CoA <=> 2-Methylprop-2-enoyl-CoA. 2-Methylpropanoyl-CoA + Acceptor <=> 2-Methylprop-2-enoyl-CoA + Reduced acceptor (R02661, EC 1.3.8.7). Catalysed by acyl-CoA dehydrogenase: T8S45_00180, T8S45_12975, T8S45_13970.
  2-Methylprop-2-enoyl-CoA <=> (S)-3-Hydroxyisobutyryl-CoA. 2-Methylprop-2-enoyl-CoA + H2O <=> (S)-3-Hydroxyisobutyryl-CoA (R04224, EC 4.2.1.17). Catalysed by enoyl-CoA hydratase: T8S45_06805.
  (S)-3-Hydroxyisobutyrate <=> (S)-Methylmalonate semialdehyde. (S)-3-Hydroxyisobutyrate + NAD+ <=> (S)-Methylmalonate semialdehyde + NADH + H+ (R05066, EC 1.1.1.31). Catalysed by 3-hydroxyisobutyrate dehydrogenase: mmsB (T8S45_06795).
  (S)-Methylmalonate semialdehyde <=> Propanoyl-CoA. (S)-Methylmalonate semialdehyde + CoA + NAD+ <=> Propanoyl-CoA + CO2 + NADH + H+ (R00935, EC 1.2.1.27). Catalysed by malonate-semialdehyde dehydrogenase (acetylating) / methylmalonate-semialdehyde dehydrogenase: T8S45_06840.
  2-Methylpropanoyl-CoA <=> [Dihydrolipoyllysine-residue (2-methylpropanoyl)transferase] S-(2-methylpropanoyl)dihydrolipoyllysine. 2-Methylpropanoyl-CoA + Enzyme N6-(dihydrolipoyl)lysine <=> CoA + [Dihydrolipoyllysine-residue (2-methylpropanoyl)transferase] S-(2-methylpropanoyl)dihydrolipoyllysine (R02662, EC 2.3.1.168). Catalysed by 2-oxoisovalerate dehydrogenase E2 component (dihydrolipoyl transacylase): T8S45_04675.
  Phenylpyruvate <=> 2-Hydroxyphenylacetate. Phenylpyruvate + Oxygen <=> 2-Hydroxyphenylacetate + CO2 (R01372, EC 1.13.11.27). Catalysed by 4-hydroxyphenylpyruvate dioxygenase: hppD.
  2-Phenylacetamide <=> Phenylacetic acid. 2-Phenylacetamide + H2O <=> Phenylacetic acid + Ammonia (R02540, EC 3.5.1.4). Catalysed by amidase: T8S45_00650.
  L-Phenylalanine <=> 2-Phenylacetamide. L-Phenylalanine + Oxygen <=> 2-Phenylacetamide + CO2 (R00698, EC 1.11.1.21). Catalysed by catalase-peroxidase: katG (T8S45_00890).
  L-Phenylalanine <=> L-Tyrosine. Tetrahydrobiopterin + L-Phenylalanine + Oxygen <=> Dihydrobiopterin + L-Tyrosine + H2O (R01795, EC 1.14.16.1). Catalysed by phenylalanine-4-hydroxylase: phhA (T8S45_12600).
  Mandelonitrile <=> Prunasin. Prunasin + H2O <=> Mandelonitrile + D-Glucose (R02558, EC 3.2.1.21). Catalysed by beta-glucosidase: T8S45_09205.
  Prunasin <=> Amygdalin. Prunasin + D-Glucose <=> Amygdalin + H2O (R02985, EC 3.2.1.21). Catalysed by beta-glucosidase: T8S45_09205.
  Quercetin <=> Isoquercitrin. Isoquercitrin + H2O <=> Quercetin + beta-D-Glucose (R13065, EC 3.2.1.21). Catalysed by beta-glucosidase: T8S45_09205.
  4-Coumaryl alcohol <=> p-Hydroxyphenyl lignin (R04007, EC 1.11.1.21). Catalysed by catalase-peroxidase: katG.
  Coniferyl alcohol <=> Guaiacyl lignin (R02596, EC 1.11.1.21). Catalysed by catalase-peroxidase: katG.
  Sinapyl alcohol <=> Syringyl lignin (R03919, EC 1.11.1.21). Catalysed by catalase-peroxidase: katG.
  Itaconate <=> Itaconyl-CoA. ATP + Itaconate + CoA <=> ADP + Orthophosphate + Itaconyl-CoA (R02404, EC 6.2.1.5). Catalysed by succinyl-CoA synthetase alpha subunit: sucD; succinyl-CoA synthetase beta subunit: sucC.
  GTP <=> GMP. GTP + H2O <=> GMP + Diphosphate (R00426, EC 3.6.1.9). Catalysed by nucleoside triphosphate diphosphatase: mazG.
  GTP <=> Guanosine 3'-diphosphate 5'-triphosphate. ATP + GTP <=> AMP + Guanosine 3'-diphosphate 5'-triphosphate (R00429, EC 2.7.6.5). Catalysed by GTP diphosphokinase / guanosine-3',5'-bis(diphosphate) 3'-diphosphatase: T8S45_14120.
  Guanosine 3'-diphosphate 5'-triphosphate <=> Guanosine 3',5'-bis(diphosphate). Guanosine 3'-diphosphate 5'-triphosphate + H2O <=> Guanosine 3',5'-bis(diphosphate) + Orthophosphate (R03409, EC 3.6.1.11, 3.6.1.40). Catalysed by exopolyphosphatase / guanosine-5'-triphosphate,3'-diphosphate pyrophosphatase: T8S45_09245, T8S45_09940.
  Guanosine 3',5'-bis(diphosphate) <=> GDP. Guanosine 3',5'-bis(diphosphate) + H2O <=> GDP + Diphosphate (R00336, EC 3.1.7.2). Catalysed by GTP diphosphokinase / guanosine-3',5'-bis(diphosphate) 3'-diphosphatase: T8S45_14120.
  GDP <=> GTP. GTP + Pyruvate <=> GDP + Phosphoenolpyruvate (R00430, EC 2.7.1.40). Catalysed by pyruvate kinase: pyk.
  Xanthosine 5'-phosphate <=> Xanthosine. Xanthosine 5'-phosphate + H2O <=> Xanthosine + Orthophosphate (R02719, EC 3.1.3.5). Catalysed by 5'/3'-nucleotidase: surE.
  dGTP <=> dGMP. dGTP + H2O <=> dGMP + Diphosphate (R01855, EC 3.6.1.-). Catalysed by XTP/dITP diphosphohydrolase: rdgB (T8S45_03830).
  dGTP <=> Deoxyguanosine. dGTP + H2O <=> Deoxyguanosine + Triphosphate (R01856, EC 3.1.5.1). Catalysed by dGTPase: T8S45_06610.
  Deoxyguanosine <=> dGMP. dGMP + H2O <=> Deoxyguanosine + Orthophosphate (R01968, EC 3.1.3.5). Catalysed by 5'/3'-nucleotidase: surE.
  Dihydrofolate <=> Folate. Dihydrofolate + NAD+ <=> Folate + NADH + H+ (R02235, EC 1.5.1.3). Catalysed by dihydrofolate reductase: T8S45_11195.
  Folate <=> Tetrahydrofolate. Tetrahydrofolate + 2 NAD+ <=> Folate + 2 NADH + 2 H+ (R00937, EC 1.5.1.3). Catalysed by dihydrofolate reductase: T8S45_11195.
  Folinic acid <=> 5,10-Methenyltetrahydrofolate. ATP + Folinic acid + H+ <=> ADP + Orthophosphate + 5,10-Methenyltetrahydrofolate (R02301, EC 6.3.3.2). Catalysed by 5-formyltetrahydrofolate cyclo-ligase: T8S45_04650.
  Tetrahydrofolate <=> 10-Formyltetrahydrofolate. L-Methionyl-tRNA + 10-Formyltetrahydrofolate <=> Tetrahydrofolate + N-Formylmethionyl-tRNA (R03940, EC 2.1.2.9). Catalysed by methionyl-tRNA formyltransferase: fmt (T8S45_02025).
  Tetrahydrofolate <=> 5,10-Methenyltetrahydrofolate. 5'-Phosphoribosylglycinamide + 5,10-Methenyltetrahydrofolate + H2O <=> 5'-Phosphoribosyl-N-formylglycinamide + Tetrahydrofolate (R04326, EC 2.1.2.2). Catalysed by phosphoribosylglycinamide formyltransferase 1: purN.
  Folate <=> Tetrahydrofolate. Tetrahydrofolate + 2 NADP+ <=> Folate + 2 NADPH + 2 H+ (R00940, EC 1.5.1.3). Catalysed by dihydrofolate reductase: T8S45_11195.
  Dihydrofolate <=> Folate. Dihydrofolate + NADP+ <=> Folate + NADPH + H+ (R02236, EC 1.5.1.3). Catalysed by dihydrofolate reductase: T8S45_11195.
  Thiosulfate <=> Sulfite. Thiosulfate + Cyanide ion <=> Sulfite + Thiocyanate (R01931, EC 2.8.1.1). Catalysed by thiosulfate/3-mercaptopyruvate sulfurtransferase: sseA.
  AMP <=> Adenine. AMP + H2O <=> Adenine + D-Ribose 5-phosphate (R00182, EC 3.2.2.4). Catalysed by AMP nucleosidase: T8S45_03080.
  Adenosine <=> Adenine. Adenosine + Orthophosphate <=> Adenine + alpha-D-Ribose 1-phosphate (R01561, EC 2.4.2.1). Catalysed by purine-nucleoside/S-methyl-5'-thioadenosine phosphorylase / adenosine deaminase: pgeF.
  AMP <=> Adenine. AMP + Diphosphate <=> Adenine + 5-Phospho-alpha-D-ribose 1-diphosphate (R00190, EC 2.4.2.7). Catalysed by adenine phosphoribosyltransferase: T8S45_11120.
  ATP <=> AMP. ATP + H2O <=> AMP + Diphosphate (R00087, EC 3.6.1.9). Catalysed by nucleoside triphosphate diphosphatase: mazG.
  dATP <=> dADP. dATP + Pyruvate <=> dADP + Phosphoenolpyruvate (R01138, EC 2.7.1.40). Catalysed by pyruvate kinase: pyk.
  dADP <=> dAMP. ATP + dAMP <=> ADP + dADP (R01547, EC 2.7.4.3). Catalysed by adenylate kinase: T8S45_01875.
  dAMP <=> Deoxyadenosine. dAMP + H2O <=> Deoxyadenosine + Orthophosphate (R02088, EC 3.1.3.5). Catalysed by 5'/3'-nucleotidase: surE.
  Dimethyl sulfone <=> Methanesulfonic acid. Dimethyl sulfone + 2 Reduced FMN + 2 Oxygen <=> Methanesulfonic acid + Formaldehyde + 2 FMN + 2 H2O (R10203, EC 1.14.14.35). Catalysed by dimethylsulfone monooxygenase: T8S45_01100.
  L-Methionine <=> Methanethiol. L-Methionine + H2O <=> Methanethiol + Ammonia + 2-Oxobutanoate (R00654, EC 4.4.1.11). Catalysed by methionine-gamma-lyase: T8S45_14050.
  L-Methionine <=> L-Methionine S-oxide. L-Methionine + Thioredoxin disulfide + H2O <=> L-Methionine S-oxide + Thioredoxin (R02025, EC 1.8.4.14). Catalysed by L-methionine (R)-S-oxide reductase: T8S45_11740.
  Cob(I)yrinate a,c diamide <=> Adenosyl cobyrinate a,c diamide. Cob(I)yrinate a,c diamide + ATP <=> Adenosyl cobyrinate a,c diamide + Triphosphate (R05220, EC 2.5.1.17). Catalysed by cob(I)alamin adenosyltransferase: T8S45_13100.
  1-(5'-Phosphoribosyl)-5-amino-4-imidazolecarboxamide <=> 5-Amino-4-imidazolecarboxyamide. 1-(5'-Phosphoribosyl)-5-amino-4-imidazolecarboxamide + Diphosphate <=> 5-Amino-4-imidazolecarboxyamide + 5-Phospho-alpha-D-ribose 1-diphosphate (R04378, EC 2.4.2.7). Catalysed by adenine phosphoribosyltransferase: T8S45_11120.
  Dimethylallyl diphosphate <=> tRNA containing 6-isopentenyladenosine. Dimethylallyl diphosphate + tRNA adenine <=> Diphosphate + tRNA containing 6-isopentenyladenosine (R01122, EC 2.5.1.75). Catalysed by tRNA dimethylallyltransferase: miaA (T8S45_03330).
  3-Methyl-2-oxobutanoic acid <=> L-Valine. L-Valine + H2O + NAD+ <=> 3-Methyl-2-oxobutanoic acid + Ammonia + NADH + H+ (R01434, EC 1.4.1.9). Catalysed by leucine dehydrogenase: T8S45_05775.
  3-Methyl-2-oxobutanoic acid <=> [Dihydrolipoyllysine-residue (2-methylpropanoyl)transferase] S-(2-methylpropanoyl)dihydrolipoyllysine. 3-Methyl-2-oxobutanoic acid + Enzyme N6-(lipoyl)lysine <=> [Dihydrolipoyllysine-residue (2-methylpropanoyl)transferase] S-(2-methylpropanoyl)dihydrolipoyllysine + CO2 (R01701, EC 1.2.4.4). Catalysed by 2-oxoisovalerate dehydrogenase E1 component subunit alpha: T8S45_04685; 2-oxoisovalerate dehydrogenase E1 component subunit beta: T8S45_04680.
  2-Oxobutanoate <=> 2-(alpha-Hydroxypropyl)thiamine diphosphate. 2-Oxobutanoate + Thiamin diphosphate <=> 2-(alpha-Hydroxypropyl)thiamine diphosphate + CO2 (R10996, EC 1.2.4.4). Catalysed by 2-oxoisovalerate dehydrogenase E1 component subunit alpha: T8S45_04685; 2-oxoisovalerate dehydrogenase E1 component subunit beta: T8S45_04680.
  2-(alpha-Hydroxypropyl)thiamine diphosphate <=> Enzyme N6-(S-propyldihydrolipoyl)lysine. 2-(alpha-Hydroxypropyl)thiamine diphosphate + Enzyme N6-(lipoyl)lysine <=> Enzyme N6-(S-propyldihydrolipoyl)lysine + Thiamin diphosphate (R10997, EC 1.2.4.4). Catalysed by 2-oxoisovalerate dehydrogenase E1 component subunit alpha: T8S45_04685; 2-oxoisovalerate dehydrogenase E1 component subunit beta: T8S45_04680.
  (S)-3-Methyl-2-oxopentanoic acid <=> L-Isoleucine. L-Isoleucine + NAD+ + H2O <=> (S)-3-Methyl-2-oxopentanoic acid + Ammonia + NADH + H+ (R02196, EC 1.4.1.9). Catalysed by leucine dehydrogenase: T8S45_05775.
  (S)-3-Methyl-2-oxopentanoic acid <=> [Dihydrolipoyllysine-residue (2-methylpropanoyl)transferase] S-(2-methylbutanoyl)dihydrolipoyllysine. (S)-3-Methyl-2-oxopentanoic acid + Enzyme N6-(lipoyl)lysine <=> [Dihydrolipoyllysine-residue (2-methylpropanoyl)transferase] S-(2-methylbutanoyl)dihydrolipoyllysine + CO2 (R04225, EC 1.2.4.4). Catalysed by 2-oxoisovalerate dehydrogenase E1 component subunit alpha: T8S45_04685; 2-oxoisovalerate dehydrogenase E1 component subunit beta: T8S45_04680.
  (S)-2-Methylbutanoyl-CoA <=> [Dihydrolipoyllysine-residue (2-methylpropanoyl)transferase] S-(2-methylbutanoyl)dihydrolipoyllysine. (S)-2-Methylbutanoyl-CoA + Enzyme N6-(dihydrolipoyl)lysine <=> CoA + [Dihydrolipoyllysine-residue (2-methylpropanoyl)transferase] S-(2-methylbutanoyl)dihydrolipoyllysine (R03174, EC 2.3.1.168). Catalysed by 2-oxoisovalerate dehydrogenase E2 component (dihydrolipoyl transacylase): T8S45_04675.
  D-Fructose 1-phosphate <=> Glycerone phosphate. D-Fructose 1-phosphate <=> Glycerone phosphate + D-Glyceraldehyde (R02568, EC 4.1.2.13). Catalysed by fructose-bisphosphate aldolase, class I: T8S45_04610.
  D-Mannose <=> D-Mannose 6-phosphate. Protein N(pi)-phospho-L-histidine + D-Mannose <=> Protein histidine + D-Mannose 6-phosphate (R02630, EC 2.7.1.191). Catalysed by mannose PTS system EIIA component: T8S45_02065.
  beta-D-Glucose <=> beta-D-Glucose 6-phosphate. ATP + beta-D-Glucose <=> ADP + beta-D-Glucose 6-phosphate (R01600, EC 2.7.1.2). Catalysed by glucokinase: T8S45_09230.
  CTP <=> CMP. CTP + H2O <=> CMP + Diphosphate (R00515, EC 3.6.1.9, 3.6.1.-). Catalysed by nucleoside triphosphate diphosphatase: mazG; nucleoside triphosphate pyrophosphatase: T8S45_02405, T8S45_11815.
  CMP <=> Cytidine. CMP + H2O <=> Cytidine + Orthophosphate (R00511, EC 3.1.3.5). Catalysed by 5'/3'-nucleotidase: surE.
  Cytidine <=> Uridine. Cytidine + H2O <=> Uridine + Ammonia (R01878, EC 3.5.4.5). Catalysed by cytidine deaminase: T8S45_08605.
  CDP <=> CMP. ATP + CMP <=> ADP + CDP (R00512, EC 2.7.4.25). Catalysed by CMP/dCMP kinase: T8S45_02960.
  dCTP <=> dUTP. dCTP + H2O <=> dUTP + Ammonia (R02325, EC 3.5.4.13). Catalysed by dCTP deaminase: dcd (T8S45_13690).
  dUDP <=> dUMP. ATP + dUMP <=> ADP + dUDP (R02098, EC 2.7.4.9). Catalysed by dTMP kinase: tmk.
  L-Serine <=> D-Serine (R00589, EC 5.1.1.10). Catalysed by amino-acid racemase: T8S45_06615.
  L-Serine <=> Dehydroalanine. L-Serine <=> Dehydroalanine + H2O (R00590, EC 4.3.1.17). Catalysed by L-serine dehydratase: T8S45_13460.
  L-Serine <=> 5,10-Methylenetetrahydromethanopterin. L-Serine + 5,6,7,8-Tetrahydromethanopterin <=> 5,10-Methylenetetrahydromethanopterin + Glycine + H2O (R09099, EC 2.1.2.1). Catalysed by glycine hydroxymethyltransferase: glyA.
  N-Acetyl-D-glucosamine <=> N-Acetyl-alpha-D-glucosamine 1-phosphate. N-Acetyl-D-glucosamine + ATP <=> N-Acetyl-alpha-D-glucosamine 1-phosphate + ADP (R08968, EC 2.7.1.162, 2.7.1.-). Catalysed by N-acetylmuramate 1-kinase: T8S45_04785.
  Chitobiose <=> N-Acetyl-D-glucosamine. Chitobiose + H2O <=> 2 N-Acetyl-D-glucosamine (R00022, EC 3.2.1.52). Catalysed by beta-N-acetylhexosaminidase: nagZ (T8S45_08185).
  Uroporphyrinogen I <=> Coproporphyrinogen I. Uroporphyrinogen I <=> Coproporphyrinogen I + 4 CO2 (R04972, EC 4.1.1.37). Catalysed by uroporphyrinogen decarboxylase: hemE.
  Heme <=> Heme O. Heme + H2O + trans,trans-Farnesyl diphosphate <=> Heme O + Diphosphate (R07411, EC 2.5.1.141). Catalysed by heme o synthase: T8S45_00465.
  Heme O <=> Heme A. Heme O + H2O + 2 Acceptor <=> Heme A + 2 Reduced acceptor (R07412, EC 1.17.99.9). Catalysed by heme a synthase: T8S45_11955.
  L-Proline <=> Hydroxyproline. L-Proline + 2-Oxoglutarate + Oxygen <=> Hydroxyproline + Succinate + CO2 (R01252, EC 1.14.11.2). Catalysed by prolyl 4-hydroxylase: T8S45_05785, T8S45_06335, T8S45_13085.
  Hydroxyproline <=> L-1-Pyrroline-3-hydroxy-5-carboxylate. Hydroxyproline + NAD+ <=> L-1-Pyrroline-3-hydroxy-5-carboxylate + NADH + H+ (R03291, EC 1.5.1.2). Catalysed by pyrroline-5-carboxylate reductase: T8S45_07915.
  Hydroxyproline <=> L-1-Pyrroline-3-hydroxy-5-carboxylate. Hydroxyproline + NADP+ <=> L-1-Pyrroline-3-hydroxy-5-carboxylate + NADPH + H+ (R03293, EC 1.5.1.2). Catalysed by pyrroline-5-carboxylate reductase: T8S45_07915.
  UMP <=> UTP. UTP + H2O <=> UMP + Diphosphate (R00662, EC 3.6.1.9, 3.6.1.-). Catalysed by nucleoside triphosphate diphosphatase: mazG; nucleoside triphosphate pyrophosphatase: T8S45_02405, T8S45_11815.
  UMP <=> Uridine. UMP + H2O <=> Uridine + Orthophosphate (R00963, EC 3.1.3.5). Catalysed by 5'/3'-nucleotidase: surE.
  Thiamin diphosphate <=> Thiamin triphosphate. Thiamin diphosphate + ADP <=> Thiamin triphosphate + AMP (R11319, EC 2.7.4.3). Catalysed by adenylate kinase: T8S45_01875.
  Inositol 1-phosphate <=> myo-Inositol. Inositol 1-phosphate + H2O <=> myo-Inositol + Orthophosphate (R01185, EC 3.1.3.25). Catalysed by myo-inositol-1(or 4)-monophosphatase: T8S45_04580, T8S45_11235.
  2-Polyprenyl-6-methoxyphenol <=> 2-Polyprenyl-6-methoxy-1,4-benzoquinone. 2-Polyprenyl-6-methoxyphenol + Oxygen <=> 2-Polyprenyl-6-methoxy-1,4-benzoquinone + H2O (R08773, EC 1.14.13.-). Catalysed by 2-octaprenyl-6-methoxyphenol hydroxylase: T8S45_00205.
  2-Polyprenyl-6-methoxy-1,4-benzoquinone <=> 2-Polyprenyl-3-methyl-6-methoxy-1,4-benzoquinone. 2-Polyprenyl-6-methoxy-1,4-benzoquinone + S-Adenosyl-L-methionine <=> 2-Polyprenyl-3-methyl-6-methoxy-1,4-benzoquinone + S-Adenosyl-L-homocysteine (R08774). Catalysed by demethylmenaquinone methyltransferase / 2-methoxy-6-polyprenyl-1,4-benzoquinol methylase: T8S45_00815.
  2-Polyprenyl-3-methyl-6-methoxy-1,4-benzoquinone <=> 2-Polyprenyl-3-methyl-5-hydroxy-6-methoxy-1,4-benzoquinone. 2-Polyprenyl-3-methyl-6-methoxy-1,4-benzoquinone + Reduced acceptor + Oxygen <=> 2-Polyprenyl-3-methyl-5-hydroxy-6-methoxy-1,4-benzoquinone + Acceptor + H2O (R08775, EC 1.14.13.-). Catalysed by 3-demethoxyubiquinol 3-hydroxylase: T8S45_11570.
  Links Ubiquinol and Ubiquinone. 2 Ubiquinol + Oxygen + 4 H+ <=> 2 Ubiquinone + 2 H2O + 4 H+ (R11325, EC 7.1.1.7). Catalysed by cytochrome bd ubiquinol oxidase subunit I: T8S45_14095; cytochrome bd ubiquinol oxidase subunit II: cydB (T8S45_14090).
  meso-2,6-Diaminoheptanedioate <=> UDP-N-acetylmuramoyl-L-alanyl-gamma-D-glutamyl-meso-2,6-diaminopimelate. ATP + UDP-N-acetylmuramoyl-L-alanyl-D-glutamate + meso-2,6-Diaminoheptanedioate <=> ADP + Orthophosphate + UDP-N-acetylmuramoyl-L-alanyl-gamma-D-glutamyl-meso-2,6-diaminopimelate (R02788, EC 6.3.2.13). Catalysed by UDP-N-acetylmuramoyl-L-alanyl-D-glutamate--2,6-diaminopimelate ligase: T8S45_07985.
  UDP-N-acetylmuramoyl-L-alanyl-gamma-D-glutamyl-meso-2,6-diaminopimelate <=> UDP-N-acetylmuramoyl-L-alanyl-D-glutamyl-6-carboxy-L-lysyl-D-alanyl-D-alanine. ATP + UDP-N-acetylmuramoyl-L-alanyl-gamma-D-glutamyl-meso-2,6-diaminopimelate + D-Alanyl-D-alanine <=> ADP + Orthophosphate + UDP-N-acetylmuramoyl-L-alanyl-D-glutamyl-6-carboxy-L-lysyl-D-alanyl-D-alanine (R04617, EC 6.3.2.10). Catalysed by UDP-N-acetylmuramoyl-tripeptide--D-alanyl-D-alanine ligase: murF (T8S45_07980).
  UDP-N-acetylmuramoyl-L-alanyl-D-glutamyl-6-carboxy-L-lysyl-D-alanyl-D-alanine <=> Undecaprenyl-diphospho-N-acetylmuramoyl-L-alanyl-D-glutamyl-meso-2,6-diaminopimeloyl-D-alanyl-D-alanine. UDP-N-acetylmuramoyl-L-alanyl-D-glutamyl-6-carboxy-L-lysyl-D-alanyl-D-alanine + di-trans,poly-cis-Undecaprenyl phosphate <=> UMP + Undecaprenyl-diphospho-N-acetylmuramoyl-L-alanyl-D-glutamyl-meso-2,6-diaminopimeloyl-D-alanyl-D-alanine (R05630, EC 2.7.8.13). Catalysed by phospho-N-acetylmuramoyl-pentapeptide-transferase: mraY (T8S45_07975).
  Undecaprenyl-diphospho-N-acetylmuramoyl-L-alanyl-D-glutamyl-meso-2,6-diaminopimeloyl-D-alanyl-D-alanine <=> Undecaprenyl-diphospho-N-acetylmuramoyl-(N-acetylglucosamine)-L-alanyl-D-glutamyl-meso-2,6-diaminopimeloyl-D-alanyl-D-alanine. Undecaprenyl-diphospho-N-acetylmuramoyl-L-alanyl-D-glutamyl-meso-2,6-diaminopimeloyl-D-alanyl-D-alanine + UDP-N-acetyl-alpha-D-glucosamine <=> Undecaprenyl-diphospho-N-acetylmuramoyl-(N-acetylglucosamine)-L-alanyl-D-glutamyl-meso-2,6-diaminopimeloyl-D-alanyl-D-alanine + UDP (R05032, EC 2.4.1.227). Catalysed by UDP-N-acetylglucosamine--N-acetylmuramyl-(pentapeptide) pyrophosphoryl-undecaprenol N-acetylglucosamine transferase: murG (T8S45_07960).
  UDP-glucose <=> D-Glucose 1-phosphate. UDP-glucose + H2O <=> UMP + D-Glucose 1-phosphate (R00287, EC 3.6.1.9). Catalysed by nucleoside triphosphate diphosphatase: mazG.
  UDP-glucose <=> alpha,alpha'-Trehalose 6-phosphate. UDP-glucose + alpha-D-Glucose 6-phosphate <=> UDP + alpha,alpha'-Trehalose 6-phosphate (R02737, EC 2.4.1.15). Catalysed by trehalose 6-phosphate synthase: T8S45_07110.
  alpha,alpha'-Trehalose 6-phosphate <=> alpha,alpha-Trehalose. alpha,alpha'-Trehalose 6-phosphate + H2O <=> alpha,alpha-Trehalose + Orthophosphate (R02778, EC 3.1.3.12). Catalysed by trehalose 6-phosphate phosphatase: otsB (T8S45_07120).
  Cellobiose <=> D-Glucose. Cellobiose + H2O <=> 2 D-Glucose (R00306, EC 3.2.1.21). Catalysed by beta-glucosidase: T8S45_09205.
  Cellodextrin <=> Cellobiose. Cellodextrin + (n-2) H2O <=> (n-2) D-Glucose + Cellobiose (R02887, EC 3.2.1.21). Catalysed by beta-glucosidase: T8S45_09205.
  beta-D-Glucoside <=> D-Glucose. beta-D-Glucoside + H2O <=> D-Glucose + ROH (R03527, EC 3.2.1.21). Catalysed by beta-glucosidase: T8S45_09205.
  (Indol-3-yl)acetamide <=> Indole-3-acetate. (Indol-3-yl)acetamide + H2O <=> Indole-3-acetate + Ammonia (R03096, EC 3.5.1.4). Catalysed by amidase: T8S45_00650.
  L-Formylkynurenine <=> Formylanthranilate. L-Formylkynurenine + H2O <=> Formylanthranilate + L-Alanine (R03936, EC 3.7.1.3). Catalysed by kynureninase: kynU.
  Formylanthranilate <=> Anthranilate. Formylanthranilate + H2O <=> Formate + Anthranilate (R00988, EC 3.5.1.9). Catalysed by arylformamidase: kynB.
  Anthranilate <=> L-Kynurenine. L-Kynurenine + H2O <=> Anthranilate + L-Alanine (R00987, EC 3.7.1.3). Catalysed by kynureninase: kynU.
  3-Hydroxyanthranilate <=> Cinnavalininate. 2 3-Hydroxyanthranilate + 4 Oxygen <=> Cinnavalininate + 2 Superoxide + 2 Hydrogen peroxide + 2 H+ (R02670, EC 1.11.1.21). Catalysed by catalase-peroxidase: katG.
  Nicotinate D-ribonucleotide <=> Deamino-NAD+. Deamino-NAD+ + H2O <=> AMP + Nicotinate D-ribonucleotide (R03004, EC 3.6.1.22, 3.6.1.9). Catalysed by NAD+ diphosphatase: nudC (T8S45_07635); nucleoside triphosphate diphosphatase: mazG.
  Nicotinate D-ribonucleotide <=> Nicotinate D-ribonucleoside. Nicotinate D-ribonucleotide + H2O <=> Nicotinate D-ribonucleoside + Orthophosphate (R03346, EC 3.1.3.5). Catalysed by 5'/3'-nucleotidase: surE.
  NAD+ <=> NADP+. ATP + NAD+ <=> ADP + NADP+ (R00104, EC 2.7.1.23). Catalysed by NAD+ kinase: T8S45_04735.
  NAD+ <=> Nicotinamide. NAD+ + Histone N6-acetyl-L-lysine + H2O <=> Nicotinamide + Histone-L-lysine + O-Acetyl-ADP-ribose + H+ (R10633, EC 2.3.1.286). Catalysed by NAD-dependent protein deacetylase/lipoamidase: T8S45_08445.
  NAD+ <=> Nicotinamide. NAD+ + Protein N6-acetyl-L-lysine + H2O <=> Nicotinamide + Protein lysine + O-Acetyl-ADP-ribose + H+ (R10634, EC 2.3.1.286). Catalysed by NAD-dependent protein deacetylase/lipoamidase: T8S45_08445.
  NAD+ <=> NADP+. NADPH + NAD+ + H+ <=> NADP+ + NADH + H+ (R13176, EC 7.1.1.1). Catalysed by proton-translocating NAD(P)+ transhydrogenase subunit alpha: T8S45_06650, T8S45_06655; proton-translocating NAD(P)+ transhydrogenase subunit beta: T8S45_06645.
  dGDP <=> dGTP. dGTP + Pyruvate <=> dGDP + Phosphoenolpyruvate (R01858, EC 2.7.1.40). Catalysed by pyruvate kinase: pyk.
  dGDP <=> dGMP. ATP + dGMP <=> ADP + dGDP (R02090, EC 2.7.4.8). Catalysed by guanylate kinase: gmk.
  dCDP <=> dCMP. ATP + dCMP <=> ADP + dCDP (R01665, EC 2.7.4.25). Catalysed by CMP/dCMP kinase: T8S45_02960.

This pathway is Metabolic pathways - Pseudoblastomonas marina.
KEGG pathway bmaa01100
